Cardiolipin Biosynthesis CL(18:1(9Z)/22:5(4Z,7Z,10Z,13Z,16Z)/14:0/20:4(5Z,8Z,11Z,14Z)) (SMP0215920, PW217613)

Organism: Homo sapiens
Category: Metabolite Pathway / Metabolic

Description:
Cardiolipin (CL) is an important component of the inner mitochondrial membrane where it constitutes about 20% of the total lipid composition. It is essential for the optimal function of numerous enzymes that are involved in mitochondrial energy metabolism (Wikipedia). Cardiolipin biosynthesis occurs mainly in the mitochondria, but there also exists an alternative synthesis route for CDP-diacylglycerol that takes place in the endoplasmic reticulum. This second route may supplement this pathway. All membrane-localized enzymes are coloured dark green in the image. First, dihydroxyacetone phosphate (or glycerone phosphate) from glycolysis is used by the cytosolic enzyme glycerol-3-phosphate dehydrogenase [NAD(+)] to synthesize sn-glycerol 3-phosphate. Second, the mitochondrial outer membrane enzyme glycerol-3-phosphate acyltransferase esterifies an acyl-group to the sn-1 position of sn-glycerol 3-phosphate to form 1-acyl-sn-glycerol 3-phosphate (lysophosphatidic acid or LPA). Third, the enzyme 1-acyl-sn-glycerol-3-phosphate acyltransferase converts LPA into phosphatidic acid (PA or 1,2-diacyl-sn-glycerol 3-phosphate) by esterifying an acyl-group to the sn-2 position of the glycerol backbone. PA is then transferred to the inner mitochondrial membrane to continue cardiolipin synthesis. Fourth, magnesium-dependent phosphatidate cytidylyltransferase catalyzes the conversion of PA into CDP-diacylglycerol. Fifth, CDP-diacylglycerol--glycerol-3-phosphate 3-phosphatidyltransferase synthesizes phosphatidylglycerophosphate (PGP). Sixth, phosphatidylglycerophosphatase and protein-tyrosine phosphatase dephosphorylates PGP to form phosphatidylglycerol (PG). Last, cardiolipin synthase catalyzes the synthesis of cardiolipin by transferring a phosphatidyl group from a second CDP-diacylglycerol to PG. It requires a divalent metal cation cofactor.

Reactions among these elements:
1. Dihydroxyacetone phosphate + NADH => Glycerol 3-phosphate + NAD; enzyme: Glycerol-3-phosphate dehydrogenase [NAD(+)], cytoplasmic (GPD1)
2. Oleoyl-CoA + Glycerol 3-phosphate => Coenzyme A + LysoPA(18:1(9Z)/0:0); enzyme: Glycerol-3-phosphate acyltransferase (GPAM), glycerol-3-phosphate acyltransferase
3. LysoPA(18:1(9Z)/0:0) + Osbondoyl-CoA => PA(18:1(9Z)/22:5(4Z,7Z,10Z,13Z,16Z)) + Coenzyme A; enzyme: 1-Acyl-sn-glycerol-3-phosphate acyltransferase epsilon (AGPAT5)
4. Cytidine triphosphate + PA(18:1(9Z)/22:5(4Z,7Z,10Z,13Z,16Z)) => Pyrophosphate + CDP-DG(18:1(9Z)/22:5(4Z,7Z,10Z,13Z,16Z)); enzyme: Phosphatidate cytidylyltransferase 2 (CDS2)
5. CDP-DG(18:1(9Z)/22:5(4Z,7Z,10Z,13Z,16Z)) + Glycerol 3-phosphate => PGP(18:1(9Z)/22:5(4Z,7Z,10Z,13Z,16Z)) + Cytidine monophosphate; enzyme: CDP-diacylglycerol--glycerol-3-phosphate 3-phosphatidyltransferase, mitochondrial (PGS1)

Proteins:
Glycerol-3-phosphate dehydrogenase [NAD(+)], cytoplasmic (GPD1, P21695); 1-Acyl-sn-glycerol-3-phosphate acyltransferase epsilon (AGPAT5, Q9NUQ2); Phosphatidate cytidylyltransferase 2 (CDS2, O95674); CDP-diacylglycerol--glycerol-3-phosphate 3-phosphatidyltransferase, mitochondrial (PGS1, Q32NB8); Phosphatidylglycerophosphatase and protein-tyrosine phosphatase 1 (PTPMT1, Q8WUK0); Cardiolipin synthase (CRLS1, Q9UJA2); Glycerol-3-phosphate acyltransferase

Genes in the diagram:
GPAM

Metabolites:
CDP-DG(14:0/20:4(5Z,8Z,11Z,14Z)); CDP-DG(18:1(9Z)/22:5(4Z,7Z,10Z,13Z,16Z)); Coenzyme A; Cytidine monophosphate; Cytidine triphosphate; Dihydroxyacetone phosphate; Glycerol 3-phosphate; Hydrogen Ion; LysoPA(18:1(9Z)/0:0); NAD; NADH; Oleoyl-CoA; Osbondoyl-CoA; PA(18:1(9Z)/22:5(4Z,7Z,10Z,13Z,16Z)); PG(16:0/16:0); PGP(18:1(9Z)/22:5(4Z,7Z,10Z,13Z,16Z)); Phosphate; Pyrophosphate; Water

References:
PMID 16678169, PMID 21173190, PMID 22409430, PMID 18238778, PMID 16460752, PMID 24549054, PMID 7772607, PMID 14702039, PMID 17974005